One subsystem of Lreu_MM4_1A (Lactobacillus_reuteri_MM41A_GEM), a genome-scale metabolic model of Limosilactobacillus reuteri: 56 reactions and 98 genes.
The model file names no subsystems; reactions are grouped by the subsystem or pathway that their identifiers have in BiGG, VMH, KEGG or MetaCyc, so a group may be only a fragment of its pathway.

1. Adenosine hydrolase, EC 3.2.2.1, 3.2.2.7, 3.2.2.8
   Adenosine + H2O → Adenine + D-Ribose  (cytosol)
   Genes: HMPREF0536_RS08480 or lp_2825_missing or HMPREF0536_RS10430

2. Ribokinase, EC 2.7.1.15
   ATP + D-Ribose → ADP + H+ + Alpha-D-Ribose 5-phosphate  (cytosol)
   Genes: (HMPREF0536_RS02325 or (lp_3660_missing or lp_0500_missing or HMPREF0536_RS06550)) or (HMPREF0536_RS00965 or HMPREF0536_RS02325)

3. Phosphopentomutase, EC 5.4.2.-, 5.4.2.2, 5.4.2.7
   Alpha-D-Ribose 1-phosphate ⇌ Alpha-D-Ribose 5-phosphate  (cytosol)
   Genes: HMPREF0536_RS10480 or HMPREF0536_RS01075

4. Ribose 5-phosphate phosphatase
   H2O + Alpha-D-Ribose 5-phosphate → Phosphate + D-Ribose  (cytosol)
   Genes: b2293_missing or b2690_missing or HMPREF0536_RS03055 or HMPREF0536_RS03145 or HMPREF0536_RS01290

5. Alcohol dehydrogenase (glycerol), EC 1.1.1.21, 1.1.1.72
   D-Glyceraldehyde + H+ + NADH ⇌ Glycerol + NAD+  (cytosol)
   Genes: ((HMPREF0536_RS08140 or (HMPREF0536_RS07660 or HMPREF0536_RS01865)) or (HMPREF0536_RS08140 or lp_1665_missing)) or (HMPREF0536_RS02110 or HMPREF0536_RS08140)

6. Glycerol dehydrogenase, EC 1.1.1.6
   Glycerol + NAD+ → Dihydroxyacetone + H+ + NADH  (cytosol)
   Genes: HMPREF0536_RS09395

7. Dihydroxyacetone phosphotransferase, EC 2.7.1.121
   Dihydroxyacetone + Phosphoenolpyruvate → Dihydroxyacetone phosphate + Pyruvate  (cytosol)
   Genes: ((HMPREF0536_RS06815 and LLMG_RS01350_missing and LLMG_RS01335_missing and LLMG_RS01355_missing and HMPREF0536_RS02620) or (b2415_missing and b1198_missing and b1200_missing and HMPREF0536_RS06810 and b1199_missing)) or (((lp_0166_missing and lp_0169_missing) and lp_0170_missing and HMPREF0536_RS06815 and HMPREF0536_RS02620) or ((lp_0168_missing and lp_0169_missing) and lp_0170_missing and HMPREF0536_RS06815 and HMPREF0536_RS02620))

8. Alkaline phosphatase, EC 3.1.3.-, 3.1.3.1, 3.1.3.2
   Dihydroxyacetone phosphate + H2O → Dihydroxyacetone + Phosphate  (cytosol)
   Genes: HMPREF0536_RS09050 or HMPREF0536_RS09390

9. Glycerol-3-phosphate dehydrogenase (NADP), EC 1.1.1.94
   Glycerol 3-phosphate + NADP+ ⇌ Dihydroxyacetone phosphate + H+ + NADPH  (cytosol)
   Genes: HMPREF0536_RS02125

10. Tagatose-bisphosphate aldolase, EC 4.1.2.40
   D-Tagatose 1,6-biphosphate ⇌ Dihydroxyacetone phosphate + Glyceraldehyde 3-phosphate  (cytosol)
   Genes: (b3132_missing and HMPREF0536_RS01365) or (b2095_missing and b2096_missing)

11. Glycerol kinase, EC 2.7.1.30
   ATP + Glycerol → ADP + Glycerol 3-phosphate + H+  (cytosol)
   Genes: (LLMG_RS05335_missing or HMPREF0536_RS00665) or (lp_0834_missing or HMPREF0536_RS00665)

12. Glycerol-3-phosphatase, EC 3.1.3.21
   Glycerol 3-phosphate + H2O → Glycerol + Phosphate  (cytosol)
   Genes: HMPREF0536_RS03055 or HMPREF0536_RS03145

13. L-arabinose isomerase, EC 5.3.1.4, 5.3.1.5
   L-Arabinose ⇌ L-Ribulose  (cytosol)
   Genes: HMPREF0536_RS02740

14. L-ribulokinase (L-ribulose), EC 2.7.1.16
   ATP + L-Ribulose → ADP + H+ + L-Ribulose 5-phosphate  (cytosol)
   Genes: HMPREF0536_RS02730

15. L-ribulose-phosphate 4-epimerase, EC 5.1.3.4
   L-Ribulose 5-phosphate ⇌ D-Xylulose 5-phosphate  (cytosol)
   Genes: b4198_missing or HMPREF0536_RS02735 or b3583_missing

16. 6-phospho-beta-glucosidase
   6-Phospho-beta-D-glucosyl-(1,4)-D-glucose + H2O → D-Glucose 6-phosphate + D-Glucose  (cytosol)
   Genes: HMPREF0536_RS09745

17. Phosphoglucomutase, EC 5.4.2.2, 5.4.2.5, 5.4.2.8
   D-Glucose 1-phosphate ⇌ D-Glucose 6-phosphate  (cytosol)
   Genes: (HMPREF0536_RS02350 or (b0688_missing or b2690_missing or HMPREF0536_RS10195)) or HMPREF0536_RS02170

18. D-glucose O-acetyltransferase, EC 2.3.1.79
   Acetyl-CoA + D-Glucose ⇌ 6-Acetyl-D-glucose + CoA  (cytosol)
   Genes: HMPREF0536_RS02745

19. maltose phosphorylase
   Phosphate + Trehalose ⇌ Beta D Glucose 1 phosphate + D-Glucose  (cytosol)
   Genes: HMPREF0536_RS10190

20. Cytidine hydrolase, EC 3.2.2.3, 3.2.2.8
   Cytidine + H2O → Cytosine + D-Ribose  (cytosol)
   Genes: HMPREF0536_RS04190 or b2162_missing or HMPREF0536_RS10430

21. 2,5-diketo-D-gluconate reductase
   2,5-diketo-D-gluconate + H+ + NADPH → 2-Dehydro-L-gulonate + NADP+  (cytosol)
   Genes: (HMPREF0536_RS09690 or b0207_missing) or (HMPREF0536_RS09690 or HMPREF0536_RS09115 or HMPREF0536_RS02750 or HMPREF0536_RS03865)

22. 2,5-diketo-D-gluconate reductase (NADH)
   2,5-diketo-D-gluconate + H+ + NADH → 5-Dehydro-D-gluconate + NAD+  (cytosol)
   Genes: HMPREF0536_RS09690 or HMPREF0536_RS09115 or HMPREF0536_RS02750 or HMPREF0536_RS03865

23. 2,5-diketo-D-gluconate reductase (NADPH), EC 1.1.1.-, 1.1.1.215
   2,5-diketo-D-gluconate + H+ + NADPH → 5-Dehydro-D-gluconate + NADP+  (cytosol)
   Genes: HMPREF0536_RS09690 or HMPREF0536_RS09115 or HMPREF0536_RS02750 or HMPREF0536_RS03865

24. Deoxyribokinase, EC 2.7.1.15
   ATP + Deoxyribose → 2-Deoxy-D-ribose 5-phosphate + ADP + H+  (cytosol)
   Genes: (HMPREF0536_RS02325 or (lp_0500_missing or HMPREF0536_RS06550 or lp_3660_missing)) or (HMPREF0536_RS00965 or HMPREF0536_RS02325)

25. Deoxyribose-phosphate aldolase, EC 4.1.2.4
   2-Deoxy-D-ribose 5-phosphate → Acetaldehyde + Glyceraldehyde 3-phosphate  (cytosol)
   Genes: HMPREF0536_RS10475

26. aldehyde dehydrogenase (acetaldehyde, NAD), EC 1.2.1.3, 1.2.1.5
   Acetaldehyde + H2O + NAD+ → Acetate + 2 H+ + NADH  (cytosol)
   Genes: HMPREF0536_RS01865

27. Phosphopentomutase 2 (deoxyribose), EC 5.4.2.7
   2-Deoxy-D-ribose 1-phosphate ⇌ 2-Deoxy-D-ribose 5-phosphate  (cytosol)
   Genes: HMPREF0536_RS10480 or HMPREF0536_RS01075

28. Erythrose-4-phosphate phosphatase
   D-Erythrose 4-phosphate + H2O → D-erythrose + Phosphate  (cytosol)
   Genes: b3826_missing or b2293_missing or HMPREF0536_RS03055 or b2690_missing or b1727_missing

29. D-fructose 1-phosphate phosphatase
   D-Fructose 1-phosphate + H2O → D-Fructose + Phosphate  (cytosol)
   Genes: HMPREF0536_RS03055 or b2690_missing or b2293_missing or HMPREF0536_RS01290

30. Glucosamine-6-phosphate deaminase, EC 3.5.99.6
   D-Glucosamine 6-phosphate + H2O → D-Fructose 6-phosphate + Ammonium  (cytosol)
   Genes: HMPREF0536_RS00855

31. D-fructose 6-phosphate phosphatase
   D-Fructose 6-phosphate + H2O → D-Fructose + Phosphate  (cytosol)
   Genes: b2293_missing or HMPREF0536_RS01290 or HMPREF0536_RS03055 or b2690_missing or b3826_missing

32. mannitol-1-phosphate 5-dehydrogenase, EC 1.1.1.17
   D-Mannitol 1-phosphate + NAD+ ⇌ D-Fructose 6-phosphate + H+ + NADH  (cytosol)
   Genes: HMPREF0536_RS09225

33. Mannose-6-phosphate isomerase, EC 5.3.1.8
   D-Mannose 6-phosphate ⇌ D-Fructose 6-phosphate  (cytosol)
   Genes: HMPREF0536_RS08075

34. a galactosidase melibiose, EC 3.2.1.22
   H2O [cytosol] + Melibiose [default] → D-Galactose [cytosol] + D-Glucose [cytosol]
   Genes: HMPREF0536_RS04025

35. Galactokinase, EC 2.7.1.6
   ATP + D-Galactose ⇌ ADP + Alpha-D-Galactose 1-phosphate + H+  (cytosol)
   Genes: HMPREF0536_RS09070

36. Gamma-glutamyl-gamma-aminobutyric acid hydrolase, EC 3.5.1.94
   Gamma-glutamyl-gamma aminobutyric acid + H2O → 4-Aminobutanoate + L-Glutamate  (cytosol)
   Genes: HMPREF0536_RS10235

37. Gluconokinase, EC 2.7.1.12
   ATP + D Gluconate → 6-Phospho-D-gluconate + ADP + H+  (cytosol)
   Genes: HMPREF0536_RS04575

38. B-galactosidase, EC 3.2.1.108, 3.2.1.23
   H2O + Lactose → D-Galactose + D-Glucose  (cytosol)
   Genes: (HMPREF0536_RS01700 and HMPREF0536_RS01705) or (HMPREF0536_RS01705 or HMPREF0536_RS00565)

39. Maltodextrin glucosidase (maltoheptaose), EC 3.2.1.20
   H2O + Maltoheptaose → D-Glucose + Maltohexaose  (cytosol)
   Genes: HMPREF0536_RS08255

40. Maltodextrin glucosidase (maltohexaose), EC 3.2.1.20
   H2O + Maltohexaose → D-Glucose + Maltopentaose  (cytosol)
   Genes: HMPREF0536_RS08255

41. Maltodextrin glucosidase (maltopentaose), EC 3.2.1.20, 3.2.1.74
   H2O + Maltopentaose → D-Glucose + Maltotetraose  (cytosol)
   Genes: HMPREF0536_RS08255

42. Maltodextrin glucosidase (maltotetraose)
   H2O + Maltotetraose → D-Glucose + Maltotriose  (cytosol)
   Genes: HMPREF0536_RS08255

43. Maltodextrin glucosidase (maltotriose), EC 3.2.1.20
   H2O + Maltotriose → D-Glucose + Maltose  (cytosol)
   Genes: HMPREF0536_RS08255

44. Maltose O-acetyltransferase, EC 2.3.1.79
   Acetyl-CoA + Maltose → Acetyl-maltose + CoA  (cytosol)
   Genes: ((HMPREF0536_RS02400 or LLMG_RS08595_missing) or HMPREF0536_RS02745) or (lp_2550_missing or lp_2878_missing or HMPREF0536_RS02745)

45. Oxalyl-CoA decarboxylase, EC 4.1.1.8
   H+ + Oxalyl-CoA → CO2 + Formyl-CoA(4-)  (cytosol)
   Genes: HMPREF0536_RS02800

46. phosphoglycolate phosphatase, EC 3.1.3.18
   2-Phosphoglycolate + H2O → Glycolate + Phosphate  (cytosol)
   Genes: HMPREF0536_RS08450

47. phosphomannomutase, EC 5.4.2.8
   D-Mannose 1-phosphate [default] ⇌ D-Mannose 6-phosphate [cytosol]
   Genes: HMPREF0536_RS02170

48. Mannose 6-phosphate phosphatase
   H2O + D-Mannose 6-phosphate → D-Mannose + Phosphate  (cytosol)
   Genes: HMPREF0536_RS01290 or HMPREF0536_RS03055 or b1727_missing or b3826_missing

49. propanediol dehydratase, EC 4.2.1.28
   (R)-Propane-1,2-diol → H2O + Propanal  (cytosol)
   Genes: HMPREF0536_RS08915 and HMPREF0536_RS08920 and HMPREF0536_RS08925

50. Phosphate acetyltransferase, EC 2.3.1.222, 2.3.1.8
   Phosphate + Propanoyl-CoA → CoA + Propanoyl phosphate  (cytosol)
   Genes: HMPREF0536_RS02295 or HMPREF0536_RS08890

51. alpha-glucoside glucohydrolase, EC 2.4.1.10, 2.4.1.4, 2.4.1.9
   H2O [cytosol] + Sucrose [default] → D-Fructose [cytosol] + D-Glucose [cytosol]
   Genes: HMPREF0536_RS03330

52. Trehalose-6-phosphate hydrolase, EC 3.2.1.122, 3.2.1.93
   H2O + Alpha,alpha'-Trehalose 6-phosphate → D-Glucose 6-phosphate + D-Glucose  (cytosol)
   Genes: HMPREF0536_RS10335

53. UDPglucose 4-epimerase, EC 5.1.3.2
   UDPglucose ⇌ UDPgalactose  (cytosol)
   Genes: HMPREF0536_RS01955 or lp_1200_missing or lp_2105_missing or lp_3481_missing

54. Ureidoglycolate dehydrogenase, EC 1.1.1.154, 1.1.1.350
   NAD+ + (-)-Ureidoglycolate → H+ + NADH + Oxalureate  (cytosol)
   Genes: HMPREF0536_RS04975

55. Uridine hydrolase, EC 3.2.2.3
   H2O + Uridine → D-Ribose + Uracil  (cytosol)
   Genes: HMPREF0536_RS04190 or b2162_missing or HMPREF0536_RS10430

56. Xylulokinase, EC 2.7.1.17
   ATP + D-Xylulose → ADP + H+ + D-Xylulose 5-phosphate  (cytosol)
   Genes: (b0063_missing or HMPREF0536_RS04575) or HMPREF0536_RS02420

Genes: HMPREF0536_RS08480, lp_2825_missing, HMPREF0536_RS10430, HMPREF0536_RS08140, HMPREF0536_RS07660, HMPREF0536_RS01865, lp_1665_missing, HMPREF0536_RS02110, HMPREF0536_RS09050, HMPREF0536_RS09390, HMPREF0536_RS02740, HMPREF0536_RS09745, HMPREF0536_RS04190, b2162_missing, HMPREF0536_RS06815, LLMG_RS01350_missing, LLMG_RS01335_missing, LLMG_RS01355_missing, HMPREF0536_RS02620, b2415_missing, b1198_missing, b1200_missing, HMPREF0536_RS06810, b1199_missing, lp_0166_missing, lp_0169_missing, lp_0170_missing, lp_0168_missing, HMPREF0536_RS09690, b0207_missing, HMPREF0536_RS09115, HMPREF0536_RS02750, HMPREF0536_RS03865, HMPREF0536_RS02325, lp_0500_missing, HMPREF0536_RS06550, lp_3660_missing, HMPREF0536_RS00965, HMPREF0536_RS10475, b3826_missing, b2293_missing, HMPREF0536_RS03055, b2690_missing, b1727_missing, HMPREF0536_RS01290, HMPREF0536_RS02125, HMPREF0536_RS03145, HMPREF0536_RS00855, HMPREF0536_RS09070, HMPREF0536_RS04025, HMPREF0536_RS10235, HMPREF0536_RS02745, HMPREF0536_RS09395, LLMG_RS05335_missing, HMPREF0536_RS00665, lp_0834_missing, HMPREF0536_RS04575, HMPREF0536_RS01700, HMPREF0536_RS01705, HMPREF0536_RS00565, HMPREF0536_RS09225, HMPREF0536_RS02400, LLMG_RS08595_missing, lp_2550_missing, lp_2878_missing, HMPREF0536_RS08075, HMPREF0536_RS08255, HMPREF0536_RS02800, HMPREF0536_RS08450, HMPREF0536_RS02350, b0688_missing, HMPREF0536_RS10195, HMPREF0536_RS02170, HMPREF0536_RS08915, HMPREF0536_RS08920, HMPREF0536_RS08925, HMPREF0536_RS10480, HMPREF0536_RS01075, HMPREF0536_RS02295, HMPREF0536_RS08890, HMPREF0536_RS02730, b4198_missing, HMPREF0536_RS02735, b3583_missing, HMPREF0536_RS03330, b3132_missing, HMPREF0536_RS01365, b2095_missing, b2096_missing, HMPREF0536_RS10335, HMPREF0536_RS10190, HMPREF0536_RS01955, lp_1200_missing, lp_2105_missing, lp_3481_missing, HMPREF0536_RS04975, b0063_missing, HMPREF0536_RS02420

Subsystem: Alternate Carbon Metabolism